cmtKEGGModel (sysbiomics/Cordyceps_militaris-GEM): Phenylalanine metabolism
Organism: an organism or community that the file does not name
10 reactions and 45 genes.

1. L-Phenylalanine:2-oxoglutarate aminotransferase (R00694), EC 2.6.1.1, 2.6.1.5, 2.6.1.57, 2.6.1.9
   2-Oxoglutarate + L-Phenylalanine <=> L-Glutamate + Phenylpyruvate  (system)
   Genes: (CCM_03801) or (CCM_04239) or (CCM_05388) or (CCM_05868) or (CCM_06988) or (CCM_07489)

2. Phenylpyruvate:oxygen oxidoreductase (hydroxylating,decarboxylating) (R01372), EC 1.13.11.27
   Oxygen + Phenylpyruvate <=> CO2 + 2-Hydroxyphenylacetate  (system)
   Genes: (CCM_00270) or (CCM_06000) or (CCM_08275)

3. rxn03783 (R05487), EC 1.14.13.-
   NADH + Oxygen + H+ + Phenylacetic acid <=> H2O + NAD+ + 2-Hydroxyphenylacetate  (system)
   Genes: CCM_02553

4. 2-phenylacetamide amidohydrolase (R02540), EC 3.5.1.4
   H2O + 2-Phenylacetamide <=> Ammonia + Phenylacetic acid  (system)
   Genes: (CCM_00075) or (CCM_00480) or (CCM_00798) or (CCM_01319) or (CCM_01432) or (CCM_01700) or (CCM_01860) or (CCM_01973) or (CCM_02581) or (CCM_02618) or (CCM_03629) or (CCM_06767) or (CCM_07350) or (CCM_08165) or (CCM_08353) or (CCM_08588) or (CCM_08921) or (CCM_09359) or (CCM_09375) or (CCM_09530)

5. Phenylacetaldehyde:NAD+ oxidoreductase (R02536), EC 1.2.1.39, 1.2.1.5
   H2O + NAD+ + Phenylacetaldehyde <=> NADH + H+ + Phenylacetic acid  (system)
   Genes: (CCM_02203) or (CCM_05384) or (CCM_05450) or (CCM_08195)

6. Aldehyde:NADP+ oxidoreductase (R02537), EC 1.2.1.5
   H2O + NADP+ + Phenylacetaldehyde <=> NADPH + H+ + Phenylacetic acid  (system)
   Genes: (CCM_02203) or (CCM_05384) or (CCM_05450) or (CCM_08195)

7. (3S)-3-hydroxyacyl-CoA hydro-lyase (R06942), EC 4.2.1.17
   H2O + 5-Carboxy-2-pentenoyl-CoA <=> (3S)-3-Hydroxyadipyl-CoA  (system)
   Genes: (CCM_01474) or (CCM_01647) or (CCM_09276)

8. (S)-3-hydroxyacyl-CoA:NAD+ oxidoreductase (R06941), EC 1.1.1.157, 1.1.1.35
   NAD+ + (3S)-3-Hydroxyadipyl-CoA <=> NADH + H+ + 3-Oxoadipyl-CoA  (system)
   Genes: CCM_03147

9. L-phenylalanine carboxy-lyase (phenylethylamine-forming) (R00699), EC 4.1.1.28, 4.1.1.53
   L-Phenylalanine => CO2 + Phenethylamine  (system)
   Genes: CCM_04742

10. Phenethylamine:oxygen oxidoreductase (deaminating) (R02613), EC 1.4.3.21, 1.4.3.4
   H2O + Oxygen + Phenethylamine <=> Ammonia + Hydrogen peroxide + Phenylacetaldehyde  (system)
   Genes: (CCM_00142) or (CCM_01805) or (CCM_02614) or (CCM_05218) or (CCM_06912) or (CCM_08193)